v4.1.2 (Halion1/dFBA-Y.lipo): Transport, ER membrane
Organism: Yarrowia lipolytica
3 reactions.

1. diglyceride transport, cytoplasm-ER membrane (y103554)
   diglyceride [cytoplasm] ⇌ diglyceride [endoplasmic reticulum membrane]
   Note: Collapsed lipid metabolism

2. 1-phosphatidyl-1D-myo-inositol transport, cytoplasm-ER membrane (y103562)
   1-phosphatidyl-1D-myo-inositol [cytoplasm] ⇌ 1-phosphatidyl-1D-myo-inositol [endoplasmic reticulum membrane]
   Note: Collapsed lipid metabolism

3. linoleoyl-CoA transport, cytoplasm-ER membrane (y300018)
   linoleoyl-CoA [cytoplasm] ⇌ linoleoyl-CoA [endoplasmic reticulum membrane]
   Note: Manual curation from iYali4